One subsystem of Skeletal Muscle ['T1(81446)'] (ACabbia/tissueModels-distance), a genome-scale metabolic model of an organism or community that the file does not name: 12 reactions and 12 genes.
The model file names no subsystems; reactions are grouped by the subsystem or pathway that their identifiers have in BiGG, VMH, KEGG or MetaCyc, so a group may be only a fragment of its pathway.

1. RE1447, EC 3.1.3.66, 3.1.3.78
   H2O + 1-phosphatidyl-1D-myo-inositol 4,5-bisphosphate <=> 5 H+ + 1-phosphatidyl-1D-myo-inositol 5-phosphate(3-) + phosphate  (nucleus)

2. RE1448
   H2O + 1-phosphatidyl-1D-myo-inositol 5-phosphate(3-) <=> 1-phosphatidyl-1D-myo-inositol(1-) + phosphate  (nucleus)

3. RE2972, EC 2.7.1.149
   ATP(4-) + 4 H+ + 1-phosphatidyl-1D-myo-inositol 5-phosphate(3-) => ADP(3-) + 1-phosphatidyl-1D-myo-inositol 4,5-bisphosphate  (Golgi apparatus)
   Genes: HGNC:8983 or HGNC:8984

4. RE2973
   ATP(4-) + 1-phosphatidyl-1D-myo-inositol 5-phosphate(3-) => ADP(3-) + H+ + 1-phosphatidyl-1D-myo-inositol 3,5-bisphosphate(5-)  (Golgi apparatus)
   Genes: HGNC:8971 or HGNC:8972 or HGNC:8973

5. RE1957
   ATP(4-) + 1-phosphatidyl-1D-myo-inositol 3,5-bisphosphate(5-) => ADP(3-) + H+ + 1-phosphatidyl-1D-myo-inositol 3,4,5-trisphosphate(7-)  (Golgi apparatus)
   Genes: HGNC:8994 or HGNC:8995 or HGNC:8996

6. RE2974, EC 2.7.1.150
   ATP(4-) + 1-phosphatidyl-1D-myo-inositol 3-phosphate(3-) => ADP(3-) + H+ + 1-phosphatidyl-1D-myo-inositol 3,5-bisphosphate(5-)  (Golgi apparatus)
   Genes: HGNC:8994 or HGNC:8995 or HGNC:8996

7. RE3270
   H2O + 1-phosphatidyl-1D-myo-inositol 3-phosphate(3-) <=> 1-phosphatidyl-1D-myo-inositol(1-) + phosphate  (cytoplasm)

8. RE3273
   H2O + 1-phosphatidyl-1D-myo-inositol(1-) <=> H+ + myo-inositol + phosphatidate(2-)  (cytoplasm)
   Genes: HGNC:9068

9. RE1447, EC 3.1.3.66, 3.1.3.78
   H2O + 1-phosphatidyl-1D-myo-inositol 4,5-bisphosphate <=> 5 H+ + 1-phosphatidyl-1D-myo-inositol 5-phosphate(3-) + phosphate  (mitochondrion)

10. RE2972, EC 2.7.1.149
   ATP(4-) + 4 H+ + 1-phosphatidyl-1D-myo-inositol 5-phosphate(3-) => ADP(3-) + 1-phosphatidyl-1D-myo-inositol 4,5-bisphosphate  (mitochondrion)
   Genes: HGNC:8983 or HGNC:8984

11. RE1957
   ATP(4-) + 1-phosphatidyl-1D-myo-inositol 3,5-bisphosphate(5-) => ADP(3-) + H+ + 1-phosphatidyl-1D-myo-inositol 3,4,5-trisphosphate(7-)  (endoplasmic reticulum)
   Genes: HGNC:23786 or HGNC:8997 or HGNC:8998

12. RE3268
   H2O + 1-phosphatidyl-1D-myo-inositol 3,4,5-trisphosphate(7-) <=> 1-phosphatidyl-1D-myo-inositol 3,5-bisphosphate(5-) + phosphate  (endoplasmic reticulum)

Genes: HGNC:8994, HGNC:8995, HGNC:8996, HGNC:23786, HGNC:8997, HGNC:8998, HGNC:8983, HGNC:8984, HGNC:8971, HGNC:8972, HGNC:8973, HGNC:9068

Subsystem: PHOSPHATIDYLINOSITOL PHOSPHATE METABOLISM